# Pentose phosphate pathway - Anaplasma marginale Gypsy Plains
KEGG pathway amp00030
Organism: Anaplasma marginale Gypsy Plains (Prokaryotes > Bacteria > Alphaproteobacteria > Anaplasma)
Projected from a reference pathway through KEGG orthologs, so not all of it need apply to this organism.
Class: Metabolism > Carbohydrate metabolism

The pentose phosphate pathway is a process of glucose turnover that produces NADPH as reducing equivalents and pentoses as essential parts of nucleotides. There are two different phases in the pathway. One is irreversible oxidative phase in which glucose-6P is converted to ribulose-5P by oxidative decarboxylation, and NADPH is generated. The other is reversible non-oxidative phase in which phosphorylated sugars are interconverted to generate xylulose-5P, ribulose-5P, and ribose-5P. Phosphoribosyl pyrophosphate (PRPP) formed from ribose-5P is an activated compound used in the biosynthesis of histidine and purine/pyrimidine nucleotides. This pathway map also shows the Entner-Doudoroff pathway where 6-P-gluconate is dehydrated and then cleaved into pyruvate and glyceraldehyde-3P.

Pentose phosphate pathway, non-oxidative phase, fructose-6P => ribose-5P (module M00007, partly present):
(1) D-Fructose 6-phosphate + D-Glyceraldehyde 3-phosphate <=> D-Erythrose 4-phosphate + D-Xylulose 5-phosphate. Reaction R01067. No gene is listed for this step.
(2) D-Erythrose 4-phosphate + D-Fructose 6-phosphate <=> Sedoheptulose 7-phosphate + D-Glyceraldehyde 3-phosphate. Sedoheptulose 7-phosphate + D-Glyceraldehyde 3-phosphate <=> D-Erythrose 4-phosphate + D-Fructose 6-phosphate (R08575, EC 2.2.1.2). Catalysed by transaldolase: U128_02555.
(3) Sedoheptulose 7-phosphate + D-Glyceraldehyde 3-phosphate <=> D-Ribose 5-phosphate + D-Xylulose 5-phosphate. Reaction R01641. No gene is listed for this step.
(4) D-Xylulose 5-phosphate <=> D-Ribulose 5-phosphate. D-Ribulose 5-phosphate <=> D-Xylulose 5-phosphate (R01529, EC 5.1.3.1). Catalysed by ribulose-phosphate 3-epimerase: U128_04725.
(5) D-Ribulose 5-phosphate <=> D-Ribose 5-phosphate. D-Ribose 5-phosphate <=> D-Ribulose 5-phosphate (R01056, EC 5.3.1.6). Catalysed by ribose 5-phosphate isomerase B: U128_02200.

Further reactions:
- D-Fructose 1,6-bisphosphate <=> D-Glyceraldehyde 3-phosphate. D-Fructose 1,6-bisphosphate <=> Glycerone phosphate + D-Glyceraldehyde 3-phosphate (R01068, EC 4.1.2.13). Catalysed by fructose-bisphosphate aldolase, class I: U128_04645.
- D-Ribose 5-phosphate <=> 5-Phospho-alpha-D-ribose 1-diphosphate. ATP + D-Ribose 5-phosphate <=> AMP + 5-Phospho-alpha-D-ribose 1-diphosphate (R01049, EC 2.7.6.1). Catalysed by ribose-phosphate pyrophosphokinase: U128_04045.
- D-Fructose 1,6-bisphosphate => D-Fructose 6-phosphate. D-Fructose 1,6-bisphosphate + H2O <=> D-Fructose 6-phosphate + Orthophosphate (R00762, EC 3.1.3.11). Catalysed by fructose-1,6-bisphosphatase II: glpX (U128_03820).

Modules complete in this genome:
- PRPP biosynthesis, ribose-5P => PRPP (M00005)
